Methylglyoxal Metabolism in an organism or community that the file does not name
Subsystem of P2_E9 (Mvgnu/glyclact), a genome-scale metabolic model of an organism or community that the file does not name. It holds 4 reactions and 7 genes.
The model file names no subsystems; reactions are grouped by the subsystem or pathway that their identifiers have in BiGG, VMH, KEGG or MetaCyc, so a group may be only a fragment of its pathway.

reaction | equation | compartment | EC | gene rule | PMID
Methylglyoxal synthase | Dihydroxyacetone phosphate => Methylglyoxal + Phosphate | cytosol | 4.2.3.3 | OECLPOMC_01167 (can also be spontaneous) | -
Aldose reductase (methylglyoxal) | H+ + Methylglyoxal + NADPH => Acetol cytosol + NADP+ | cytosol | 1.1.1.- | OECLPOMC_00142 or OECLPOMC_00988 or OECLPOMC_02076 or OECLPOMC_02322 | -
Lactoylglutathione lyase | Reduced glutathione + Methylglyoxal => (R)-S-Lactoylglutathione | cytosol | 4.4.1.5 | OECLPOMC_00987 | -
Hydroxyacylglutathione hydrolase | H2O + (R)-S-Lactoylglutathione => Reduced glutathione + H+ + D-Lactate | cytosol | 3.1.2.6 | OECLPOMC_00817 | -